blankName (saracardoso/Metabolic_Models): Transport reactions (part 13 of 21)
Organism: Homo sapiens
4034 reactions and 586 genes.

2425. phosphatidate-LD-PC pool transport(Cytosol to Mitochondria) (MAR10052)
   phosphatidate-LD-PC pool [cytosol] => phosphatidate-LD-PC pool [mitochondria] Closed in the default model.

2426. MAR09667
   n5m2masn [Golgi apparatus] <=> n5m2masn [cytosol]

2427. MAR09648
   n5m2masn [cytosol] <=> n5m2masn [extracellular]

2428. MAR09668
   glcnac-alpha-1,4-core 2 [Golgi apparatus] => glcnac-alpha-1,4-core 2 [cytosol] Closed in the default model.

2429. MAR09655
   glcnac-alpha-1,4-core 2 [cytosol] => glcnac-alpha-1,4-core 2 [extracellular] Closed in the default model.

2430. MAR09669
   core 5 [Golgi apparatus] => core 5 [cytosol] Closed in the default model.

2431. MAR09660
   core 5 [cytosol] => core 5 [extracellular] Closed in the default model.

2432. MAR09670
   core 7 [Golgi apparatus] => core 7 [cytosol] Closed in the default model.

2433. MAR09661
   core 7 [cytosol] => core 7 [extracellular] Closed in the default model.

2434. MAR09671
   core 8 [Golgi apparatus] => core 8 [cytosol] Closed in the default model.

2435. MAR09662
   core 8 [cytosol] => core 8 [extracellular] Closed in the default model.

2436. MAR07182
   G00032 [Golgi apparatus] => G00032 [extracellular]

2437. MAR07330
   G00022 [Golgi apparatus] => G00022 [extracellular]

2438. MAR07307
   (alpha-D-mannosyl)8-beta-D-mannosyl-diacetylchitobiosyl-L-asparagine (protein) [endoplasmic reticulum] => (alpha-D-mannosyl)8-beta-D-mannosyl-diacetylchitobiosyl-L-asparagine (protein) [Golgi apparatus] Closed in the default model.

2439. MAR01809
   5beta-cholestan-3alpha,7alpha,12alpha-triol [cytosol] => 5beta-cholestan-3alpha,7alpha,12alpha-triol [endoplasmic reticulum] Closed in the default model.

2440. MAR00730
   ceramide pool [cytosol] <=> ceramide pool [endoplasmic reticulum]
   Genes: VAPA or CERT1 or VAPB or CSNK1G2 or PPM1L or PRKD1
   Evidence: PMID 10856719

2441. MAR00768
   glucosylceramide pool [cytosol] => glucosylceramide pool [endoplasmic reticulum]
   Genes: CERT1
   Evidence: PMID 10856719 Closed in the default model.

2442. MAR00771
   SM pool [cytosol] => SM pool [endoplasmic reticulum] Closed in the default model.

2443. MAR00966
   5(S)-HETE [cytosol] => 5(S)-HETE [endoplasmic reticulum] Closed in the default model.

2444. MAR01143
   5-oxo-6-trans-LTB4 [cytosol] <=> 5-oxo-6-trans-LTB4 [endoplasmic reticulum]

2445. MAR01189
   5-oxo-(6E)-12-epi-LTB4 [cytosol] <=> 5-oxo-(6E)-12-epi-LTB4 [endoplasmic reticulum]

2446. MAR01240
   10,11-dihydro-20-trihydroxy-LTB4 [endoplasmic reticulum] => 10,11-dihydro-20-trihydroxy-LTB4 [cytosol] Closed in the default model.

2447. MAR01252
   20-CoA-20-oxo-LTB4 [cytosol] => 20-CoA-20-oxo-LTB4 [endoplasmic reticulum] Closed in the default model.

2448. MAR01269
   10,11-dihydro-LTB4-CoA [cytosol] => 10,11-dihydro-LTB4-CoA [endoplasmic reticulum] Closed in the default model.

2449. MAR01392, EC 1.14.99.1
   2 H+ [cytosol] + prostaglandin G1 [cytosol] => H2O [endoplasmic reticulum] + prostaglandin H1 [cytosol]
   Genes: PTGS2 or PTGS1 Closed in the default model.

2450. MAR01937
   pregnenolone [cytosol] => pregnenolone [endoplasmic reticulum] Closed in the default model.

2451. MAR01998
   cortisol [cytosol] <=> cortisol [endoplasmic reticulum]

2452. MAR02039
   estrone [cytosol] <=> estrone [endoplasmic reticulum]

2453. MAR02066
   estrone-2,3-quinone [cytosol] => estrone-2,3-quinone [endoplasmic reticulum] Closed in the default model.

2454. MAR02081
   estrone-3,4-quinone [cytosol] => estrone-3,4-quinone [endoplasmic reticulum] Closed in the default model.

2455. MAR02092
   17beta-estradiol-3,4-quinone [cytosol] => 17beta-estradiol-3,4-quinone [endoplasmic reticulum] Closed in the default model.

2456. MAR02103
   17beta-estradiol-2,3-quinone [cytosol] => 17beta-estradiol-2,3-quinone [endoplasmic reticulum] Closed in the default model.

2457. MAR02554
   leukotriene B5 [cytosol] <=> leukotriene B5 [endoplasmic reticulum]

2458. MAR03953
   6-phospho-D-gluconate [cytosol] => 6-phospho-D-gluconate [endoplasmic reticulum] Closed in the default model.

2459. MAR04846
   AMP [cytosol] + ATP [endoplasmic reticulum] <=> AMP [endoplasmic reticulum] + ATP [cytosol]
   Evidence: PMID 14598172, 18406340, 9759482

2460. MAR04856
   glucose-6-phosphate [cytosol] => glucose-6-phosphate [endoplasmic reticulum]
   Genes: GPI or SLC37A4
   Evidence: PMID 11879177, 12062448 Closed in the default model.

2461. MAR04876
   ribose-5-phosphate [cytosol] <=> ribose-5-phosphate [endoplasmic reticulum]

2462. MAR04877
   ribulose-5-phosphate [cytosol] => ribulose-5-phosphate [endoplasmic reticulum]
   Evidence: PMID 16756494 Closed in the default model.

2463. MAR04878
   UDP-glucose [cytosol] => UDP-glucose [endoplasmic reticulum]
   Evidence: PMID 7050120 Closed in the default model.

2464. MAR04883
   H2O [cytosol] <=> H2O [endoplasmic reticulum]
   Evidence: PMID 3888072, 4684694

2465. MAR04894
   O2 [cytosol] <=> O2 [endoplasmic reticulum]

2466. MAR04906
   ADP [endoplasmic reticulum] + ATP [cytosol] => ADP [cytosol] + ATP [endoplasmic reticulum]
   Genes: NME1-NME2 or NME3 or NME4 or NME5 or NME7 or AK9 or NME6 or NME1 or NME2
   Evidence: PMID 1459, 18406340, 8132483, 14598172

2467. MAR04913
   CoA [cytosol] => CoA [endoplasmic reticulum]
   Evidence: PMID 14598172 Closed in the default model.

2468. MAR04917
   CO2 [cytosol] <=> CO2 [endoplasmic reticulum]
   Evidence: PMID 3888072, 911815

2469. MAR04941
   CMP [cytosol] <=> CMP [endoplasmic reticulum]
   Evidence: PMID 7325681

2470. MAR05012
   N-acetyl-D-mannosamine [endoplasmic reticulum] => N-acetyl-D-mannosamine [extracellular] Closed in the default model.

2471. MAR05205
   apoA1 [cytosol] => apoA1 [endoplasmic reticulum]
   Evidence: PMID 12006608 Closed in the default model.

2472. MAR05245
   VLDL [endoplasmic reticulum] => VLDL [extracellular] Closed in the default model.

2473. MAR00006, EC 3.1.1.34, 3.1.1.23
   VLDL => 10385 TAG-VLDL pool + VLDL remnant  (extracellular)
   Genes: MGLL or ABHD12 or SDC1 or HSPG2 or ABHD6 or LPL or GPIHBP1 Closed in the default model.

2474. MAR00007, EC 3.1.1.34
   H2O + TAG-VLDL pool => 1,2-diacylglycerol-VLDL pool + fatty acid-VLDL pool  (extracellular)
   Genes: LPL Closed in the default model.

2475. MAR00008, EC 3.1.1.34
   1,2-diacylglycerol-VLDL pool + H2O => 1-acylglycerol-VLDL pool + fatty acid-VLDL pool  (extracellular)
   Genes: LPL Closed in the default model.

2476. MAR00009
   1-acylglycerol-VLDL pool [extracellular] => 1-acylglycerol-VLDL pool [cytosol] Closed in the default model.

2477. Triacylglycerol Transport (MAR01728), EC 3.1.6.2
   TAG-VLDL pool [extracellular] => TAG-VLDL pool [cytosol] Closed in the default model.

2478. Export of Triglyceride (MAR07441)
   TAG-VLDL pool [cytosol] => TAG-VLDL pool [extracellular] Closed in the default model.

2479. TAG-VLDL pool transport (Cytosol to Endoplasmic reticulum) (MAR10041)
   TAG-VLDL pool [cytosol] => TAG-VLDL pool [endoplasmic reticulum] Closed in the default model.

2480. MAR05241
   VLDL remnant [extracellular] => VLDL remnant [lysosome]
   Genes: LDLR Closed in the default model.

2481. MAR05342
   H+ [cytosol] + Pi [cytosol] <=> H+ [endoplasmic reticulum] + Pi [endoplasmic reticulum]
   Genes: SLC17A7 or SLC17A3
   Evidence: PMID 8691743

2482. MAR05347
   PPi [cytosol] => PPi [endoplasmic reticulum]
   Evidence: PMID 3031070, 6253473 Closed in the default model.

2483. MAR05354
   CDP-choline [cytosol] => CDP-choline [endoplasmic reticulum] Closed in the default model.

2484. MAR06386
   glucose-6-phosphate [cytosol] + Pi [endoplasmic reticulum] => glucose-6-phosphate [endoplasmic reticulum] + Pi [cytosol]
   Genes: SLC37A4
   Evidence: PMID 12811562

2485. MAR06387
   Na+ [cytosol] + Pi [cytosol] => Na+ [endoplasmic reticulum] + Pi [endoplasmic reticulum]
   Evidence: PMID 17466261 Closed in the default model.

2486. MAR06388
   Pi [endoplasmic reticulum] + PPi [cytosol] => Pi [cytosol] + PPi [endoplasmic reticulum]
   Evidence: PMID 8691743 Closed in the default model.

2487. MAR06425
   alpha-tocotrienol [cytosol] => alpha-tocotrienol [endoplasmic reticulum] Closed in the default model.

2488. MAR06430
   13-carboxy-alpha-tocotrienol [endoplasmic reticulum] => 13-carboxy-alpha-tocotrienol [cytosol] Closed in the default model.

2489. MAR06431
   13-carboxy-alpha-tocotrienol [cytosol] => 13-carboxy-alpha-tocotrienol [mitochondria]

2490. MAR06445
   13-carboxy-gamma-tocotrienol [endoplasmic reticulum] => 13-carboxy-gamma-tocotrienol [cytosol] Closed in the default model.

2491. MAR06446
   13-carboxy-gamma-tocotrienol [cytosol] => 13-carboxy-gamma-tocotrienol [mitochondria] Closed in the default model.

2492. MAR06463
   gamma-tocopherol [cytosol] => gamma-tocopherol [endoplasmic reticulum] Closed in the default model.

2493. MAR06468
   13-carboxy-gamma-tocopherol [cytosol] => 13-carboxy-gamma-tocopherol [endoplasmic reticulum] Closed in the default model.

2494. MAR06475
   alpha-tocopherol [cytosol] => alpha-tocopherol [endoplasmic reticulum] Closed in the default model.

2495. MAR06480
   13-carboxy-alpha-tocopherol [endoplasmic reticulum] => 13-carboxy-alpha-tocopherol [cytosol] Closed in the default model.

2496. MAR06481
   13-carboxy-alpha-tocopherol [cytosol] => 13-carboxy-alpha-tocopherol [mitochondria]

2497. MAR07257
   dolichyl-phosphate [endoplasmic reticulum] => dolichyl-phosphate [cytosol]

2498. MAR07262
   dolichol [cytosol] => dolichol [endoplasmic reticulum] Closed in the default model.

2499. MAR07272
   dolichyl-phosphate-D-mannose [cytosol] => dolichyl-phosphate-D-mannose [endoplasmic reticulum]

2500. MAR07273
   G00006 [cytosol] => G00006 [endoplasmic reticulum]

2501. MAR07766
   SAM [cytosol] => SAM [endoplasmic reticulum] Closed in the default model.

2502. MAR07768
   SAH [cytosol] => SAH [endoplasmic reticulum] Closed in the default model.

2503. MAR07772
   NAD+ [endoplasmic reticulum] => NAD+ [cytosol] Closed in the default model.

2504. MAR07776
   NADH [cytosol] => NADH [endoplasmic reticulum] Closed in the default model.

2505. MAR07778
   NADP+ [endoplasmic reticulum] => NADP+ [cytosol]

2506. MAR07780
   NADPH [cytosol] => NADPH [endoplasmic reticulum]

2507. MAR07789
   FADH2 [cytosol] => FADH2 [endoplasmic reticulum]

2508. MAR07791
   FAD [endoplasmic reticulum] => FAD [cytosol]

2509. MAR07929
   11-deoxycortisol [cytosol] => 11-deoxycortisol [endoplasmic reticulum] Closed in the default model.

2510. MAR07933
   11-deoxycorticosterone [cytosol] => 11-deoxycorticosterone [endoplasmic reticulum] Closed in the default model.

2511. MAR07947
   pregnenolone sulfate [cytosol] => pregnenolone sulfate [endoplasmic reticulum] Closed in the default model.

2512. MAR07953
   dehydroepiandrosterone [cytosol] => dehydroepiandrosterone [endoplasmic reticulum] Closed in the default model.

2513. MAR07956
   testosterone [cytosol] => testosterone [endoplasmic reticulum] Closed in the default model.

2514. MAR07960
   6beta-hydroxytestosterone [cytosol] => 6beta-hydroxytestosterone [endoplasmic reticulum] Closed in the default model.

2515. MAR07963
   estrone-glucuronide [cytosol] => estrone-glucuronide [endoplasmic reticulum] Closed in the default model.

2516. MAR07966
   androsterone-glucuronide [cytosol] <=> androsterone-glucuronide [endoplasmic reticulum]

2517. MAR07969
   estradiol-17beta [cytosol] <=> estradiol-17beta [endoplasmic reticulum]

2518. MAR07981
   etiocholan-3alpha-ol-17-one 3-glucuronide [cytosol] <=> etiocholan-3alpha-ol-17-one 3-glucuronide [endoplasmic reticulum]

2519. MAR07983
   estriol [cytosol] <=> estriol [endoplasmic reticulum]

2520. MAR07985
   16-glucuronide-estriol [cytosol] => 16-glucuronide-estriol [endoplasmic reticulum] Closed in the default model.

2521. MAR07988
   5-alpha-dihydrotestosterone [cytosol] => 5-alpha-dihydrotestosterone [endoplasmic reticulum] Closed in the default model.

2522. MAR07989
   5alpha-dihydrotestosterone-glucuronide [cytosol] => 5alpha-dihydrotestosterone-glucuronide [endoplasmic reticulum] Closed in the default model.

2523. MAR08030
   N6,N6,N6-trimethyl-L-lysine [endoplasmic reticulum] => N6,N6,N6-trimethyl-L-lysine [cytosol]

2524. Transport of N6, N6, N6-Trimethyl-L-Lysine, Diffusion (MAR10405)
   N6,N6,N6-trimethyl-L-lysine [cytosol] <=> N6,N6,N6-trimethyl-L-lysine [extracellular]

2525. MAR08058
   ebastine [cytosol] => ebastine [endoplasmic reticulum] Closed in the default model.

2526. MAR08060
   hydroxylated-ebastine [cytosol] => hydroxylated-ebastine [endoplasmic reticulum] Closed in the default model.

2527. MAR08234
   sphingosine-1-phosphate [cytosol] <=> sphingosine-1-phosphate [endoplasmic reticulum]

2528. MAR08236
   sphingosine [cytosol] <=> sphingosine [endoplasmic reticulum]

2529. MAR08239
   sphinganine-1-phosphate [cytosol] <=> sphinganine-1-phosphate [endoplasmic reticulum]

2530. MAR08347
   L-gulono-1,4-lactone [cytosol] => L-gulono-1,4-lactone [endoplasmic reticulum] Closed in the default model.

2531. MAR08350
   D-glucurono-6,3-lactone [cytosol] => D-glucurono-6,3-lactone [endoplasmic reticulum] Closed in the default model.

2532. MAR08351
   L-gulonate [endoplasmic reticulum] => L-gulonate [cytosol]

2533. MAR08358
   acetaldehyde [cytosol] <=> acetaldehyde [endoplasmic reticulum]

2534. MAR08382
   glucosaminyl-acylphosphatidylinositol [cytosol] => glucosaminyl-acylphosphatidylinositol [endoplasmic reticulum]

2535. MAR08594
   androsterone [cytosol] <=> androsterone [endoplasmic reticulum]

2536. MAR08715
   retinoyl-glucuronide [endoplasmic reticulum] => retinoyl-glucuronide [cytosol]

2537. MAR08714
   retinoyl-glucuronide [cytosol] => retinoyl-glucuronide [extracellular]

2538. MAR08716
   13-cis-retinoate [cytosol] => 13-cis-retinoate [endoplasmic reticulum]

2539. MAR08719
   13-cis-retinoyl-glucuronide [endoplasmic reticulum] => 13-cis-retinoyl-glucuronide [cytosol] Closed in the default model.

2540. MAR08718
   13-cis-retinoyl-glucuronide [cytosol] => 13-cis-retinoyl-glucuronide [extracellular]

2541. MAR08851
   testosterone glucuronide [cytosol] => testosterone glucuronide [endoplasmic reticulum] Closed in the default model.

2542. MAR08855
   thromboxane A2 [cytosol] => thromboxane A2 [endoplasmic reticulum] Closed in the default model.

2543. MAR08906
   4-hydroxy-17beta-estradiol [cytosol] => 4-hydroxy-17beta-estradiol [endoplasmic reticulum] Closed in the default model.

2544. MAR08919
   mannose [endoplasmic reticulum] => mannose [cytosol]

2545. MAR09625
   1,2-diacylglycerol-LD-PE pool [endoplasmic reticulum] => 1,2-diacylglycerol-LD-PE pool [cytosol] Closed in the default model.

2546. MAR09626
   sulfate [endoplasmic reticulum] => sulfate [cytosol] Closed in the default model.

2547. MAR09627
   LacCer pool [endoplasmic reticulum] => LacCer pool [cytosol] Closed in the default model.

2548. MAR09640
   LacCer pool [cytosol] <=> LacCer pool [extracellular]

2549. MAR08202
   LacCer pool [cytosol] <=> LacCer pool [lysosome]

2550. MAR08145
   LacCer pool [cytosol] <=> LacCer pool [Golgi apparatus]

2551. MAR09628
   GSSG [endoplasmic reticulum] <=> GSSG [cytosol]

2552. Oxidized Glutathione Irreversible Active Transport (Rbc) (MAR11312)
   ATP [cytosol] + GSSG [cytosol] + H2O [cytosol] => ADP [cytosol] + GSSG [extracellular] + H+ [cytosol] + Pi [cytosol]
   Evidence: PMID 21749716

2553. MAR09629
   gpi_sig [endoplasmic reticulum] <=> gpi_sig [cytosol]

2554. MAR09635
   gpi_sig [cytosol] <=> gpi_sig [extracellular]

2555. MAR09630
   m3gacpail_prot heparan sulfate [endoplasmic reticulum] <=> m3gacpail_prot heparan sulfate [cytosol]

2556. MAR09658
   m3gacpail_prot heparan sulfate [cytosol] <=> m3gacpail_prot heparan sulfate [extracellular]

2557. MAR09631
   mem2emgacpail_prot heparan sulfate [endoplasmic reticulum] => mem2emgacpail_prot heparan sulfate [cytosol] Closed in the default model.

2558. MAR09663
   mem2emgacpail_prot heparan sulfate [cytosol] => mem2emgacpail_prot heparan sulfate [extracellular] Closed in the default model.

2559. MAR09632
   dem2emgacpail_prot heparan sulfate [endoplasmic reticulum] => dem2emgacpail_prot heparan sulfate [cytosol] Closed in the default model.

2560. MAR09654
   dem2emgacpail_prot heparan sulfate [cytosol] => dem2emgacpail_prot heparan sulfate [extracellular] Closed in the default model.

2561. MAR09633
   dgpi_prot heparan sulfate [endoplasmic reticulum] => dgpi_prot heparan sulfate [cytosol] Closed in the default model.

2562. MAR09653
   dgpi_prot heparan sulfate [cytosol] => dgpi_prot heparan sulfate [extracellular] Closed in the default model.

2563. MAR09634
   ethanolamine-phosphate [endoplasmic reticulum] <=> ethanolamine-phosphate [cytosol]

2564. Transport of Ethanolamine Phosphate (MAR09827)
   ethanolamine-phosphate [extracellular] <=> ethanolamine-phosphate [cytosol]

2565. MAR09716
   deoxycholoyl-CoA [endoplasmic reticulum] <=> deoxycholoyl-CoA [cytosol]

2566. MAR09724
   phosphatidate-LD-PC pool [endoplasmic reticulum] => phosphatidate-LD-PC pool [cytosol] Closed in the default model.

2567. MAR09732
   glycophosphatidylinositol-(GPI)-anchored-protein-precursor [endoplasmic reticulum] <=> glycophosphatidylinositol-(GPI)-anchored-protein-precursor [cytosol]

2568. MAR09731
   glycophosphatidylinositol-(GPI)-anchored-protein-precursor [cytosol] <=> glycophosphatidylinositol-(GPI)-anchored-protein-precursor [extracellular]

2569. 10-Formyltetrahydrofolate Mitochondrial Transport via Diffusion (MAR00038)
   10-formyl-THF [cytosol] => 10-formyl-THF [mitochondria]
   Evidence: PMID 11375437 Closed in the default model.

2570. 5-Hydroxy-L-Tryptophan Secretion via Secretory Vesicle (ATP Driven) (MAR00052), EC 1.13.11.52
   5-hydroxy-L-tryptophan [cytosol] + ATP [cytosol] + H2O [cytosol] => 5-hydroxy-L-tryptophan [extracellular] + ADP [cytosol] + H+ [cytosol] + Pi [cytosol]
   Genes: SLC18A1 or SLC18A2
   Evidence: PMID 12827358, 15383652 Closed in the default model.

2571. Cholesterol Precursor Intracellular Transport (MAR00054)
   provitamin D3 [endoplasmic reticulum] <=> provitamin D3 [cytosol]

2572. Transport of Cholesta-5, 7-Dien-3Beta-Ol, Active Transport (MAR09988), EC 3.1.1.4
   ATP [cytosol] + H2O [cytosol] + provitamin D3 [cytosol] => ADP [cytosol] + H+ [cytosol] + Pi [cytosol] + provitamin D3 [extracellular] Closed in the default model.

2573. Transport of Cholesta-5, 7-Dien-3Beta-Ol, Diffusion (MAR09989), EC 3.1.1.4
   provitamin D3 [cytosol] <=> provitamin D3 [extracellular]

2574. Acetyl Coenzyme A Transport (MAR00057)
   acetyl-CoA [cytosol] <=> acetyl-CoA [endoplasmic reticulum]
   Genes: SLC33A1

2575. Fatty Acid Intracellular Transport (MAR00063)
   (7Z,10Z,13Z,16Z)-docosatetraenoyl-CoA [cytosol] <=> (7Z,10Z,13Z,16Z)-docosatetraenoyl-CoA [peroxisome]

2576. Adrenaline Secretion via Secretory Vesicle (ATP Driven) (MAR00065)
   adrenaline [cytosol] + ATP [cytosol] + H2O [cytosol] => ADP [cytosol] + adrenaline [extracellular] + H+ [cytosol] + Pi [cytosol]
   Genes: SLC18A1 or SLC18A2
   Evidence: PMID 12827358, 15383652 Closed in the default model.

2577. V-Type ATPase, H+ Transporting, Lysosomal (MAR00080), EC 3.6.3.14
   ATP [cytosol] + H2O [cytosol] => ADP [cytosol] + H+ [lysosome] + Pi [cytosol]
   Genes: ((ATP6V0A4 and ATP6V0E1 and ATP6V0B and ATP6V0D2 and ATP6V0C) or (ATP6V0E1 and ATP6V0B and ATP6V0D2 and ATP6V0A2 and ATP6V0C) or (ATP6V0A4 and ATP6V0E1 and ATP6V0B and ATP6V0D1 and ATP6V0C) or (ATP6V0A1 and ATP6V0E1 and ATP6V0B and ATP6V0D2 and ATP6V0C) or (ATP6V0A1 and ATP6V0E1 and ATP6V0B and ATP6V0D1 and ATP6V0C) or (TCIRG1 and ATP6V0E1 and ATP6V0B and ATP6V0D1 and ATP6V0C) or (ATP6V0E1 and ATP6V0B and ATP6V0D1 and ATP6V0A2 and ATP6V0C) or (TCIRG1 and ATP6V0E1 and ATP6V0B and ATP6V0D2 and ATP6V0C)) and ((ATP6V1H and ATP6V1D and ATP6V1A and ATP6V1F and ATP6V1G1 and ATP6V1B2 and ATP6V1C1 and ATP6V1E2) or (ATP6V1H and ATP6V1D and ATP6V1A and ATP6V1B1 and ATP6V1F and ATP6V1G1 and ATP6V1C1 and ATP6V1E2) or (ATP6V1H and ATP6V1D and ATP6V1A and ATP6V1F and ATP6V1G1 and ATP6V1C2 and ATP6V1B2 and ATP6V1E2) or (ATP6V1H and ATP6V1D and ATP6V1A and ATP6V1F and ATP6V1E1 and ATP6V1G1 and ATP6V1B2 and ATP6V1C1) or (ATP6V1H and ATP6V1D and ATP6V1A and ATP6V1B1 and ATP6V1F and ATP6V1E1 and ATP6V1G1 and ATP6V1C1) or (ATP6V1H and ATP6V1D and ATP6V1A and ATP6V1F and ATP6V1B2 and ATP6V1C1 and ATP6V1G2 and ATP6V1E2) or (ATP6V1H and ATP6V1D and ATP6V1A and ATP6V1F and ATP6V1C2 and ATP6V1B2 and ATP6V1G2 and ATP6V1E2) or (ATP6V1H and ATP6V1D and ATP6V1A and ATP6V1F and ATP6V1E1 and ATP6V1B2 and ATP6V1C1 and ATP6V1G2) or (ATP6V1H and ATP6V1D and ATP6V1A and ATP6V1B1 and ATP6V1F and ATP6V1E1 and ATP6V1G3 and ATP6V1C1) or (ATP6V1H and ATP6V1D and ATP6V1A and ATP6V1F and ATP6V1C2 and ATP6V1B2 and ATP6V1G3 and ATP6V1E2) or (ATP6V1H and ATP6V1D and ATP6V1A and ATP6V1B1 and ATP6V1F and ATP6V1E1 and ATP6V1C2 and ATP6V1G2) or (ATP6V1H and ATP6V1D and ATP6V1A and ATP6V1B1 and ATP6V1F and ATP6V1C2 and ATP6V1G2 and ATP6V1E2) or (ATP6V1H and ATP6V1D and ATP6V1A and ATP6V1B1 and ATP6V1F and ATP6V1E1 and ATP6V1C1 and ATP6V1G2) or (ATP6V1H and ATP6V1D and ATP6V1A and ATP6V1F and ATP6V1B2 and ATP6V1G3 and ATP6V1C1 and ATP6V1E2) or (ATP6V1H and ATP6V1D and ATP6V1A and ATP6V1F and ATP6V1E1 and ATP6V1B2 and ATP6V1G3 and ATP6V1C1) or (ATP6V1H and ATP6V1D and ATP6V1A and ATP6V1B1 and ATP6V1F and ATP6V1C1 and ATP6V1G2 and ATP6V1E2) or (ATP6V1H and ATP6V1D and ATP6V1A and ATP6V1B1 and ATP6V1F and ATP6V1G3 and ATP6V1C1 and ATP6V1E2) or (ATP6V1H and ATP6V1D and ATP6V1A and ATP6V1F and ATP6V1E1 and ATP6V1C2 and ATP6V1B2 and ATP6V1G3) or (ATP6V1H and ATP6V1D and ATP6V1A and ATP6V1F and ATP6V1E1 and ATP6V1C2 and ATP6V1B2 and ATP6V1G2) or (ATP6V1H and ATP6V1D and ATP6V1A and ATP6V1B1 and ATP6V1F and ATP6V1E1 and ATP6V1C2 and ATP6V1G3) or (ATP6V1H and ATP6V1D and ATP6V1A and ATP6V1B1 and ATP6V1F and ATP6V1C2 and ATP6V1G3 and ATP6V1E2) or (ATP6V1H and ATP6V1D and ATP6V1A and ATP6V1B1 and ATP6V1F and ATP6V1G1 and ATP6V1C2 and ATP6V1E2) or (ATP6V1H and ATP6V1D and ATP6V1A and ATP6V1B1 and ATP6V1F and ATP6V1E1 and ATP6V1G1 and ATP6V1C2) or (ATP6V1H and ATP6V1D and ATP6V1A and ATP6V1F and ATP6V1E1 and ATP6V1G1 and ATP6V1C2 and ATP6V1B2))
   Evidence: PMID 10224039, 12628346

2578. Benzoate Transport (Diffusion) (MAR00099), EC 3.5.1.6
   benzoate [extracellular] <=> benzoate [cytosol]

2579. Benzene Transporter, Endoplasmic Reticulum (MAR00100)
   benzoate [cytosol] <=> benzoate [endoplasmic reticulum]

2580. Intracellular Transport of Benzoate (MAR11297)
   benzoate [cytosol] <=> benzoate [mitochondria]

2581. Intracellular Transport (MAR00120), EC 1.1.1.197
   CDP-diacylglycerol-LD-PI pool [cytosol] <=> CDP-diacylglycerol-LD-PI pool [mitochondria]

2582. Fatty Acid Intracellular Transport (MAR00127)
   (7Z,10Z,13Z,16Z,19Z)-docosapentaenoyl-CoA [cytosol] => (7Z,10Z,13Z,16Z,19Z)-docosapentaenoyl-CoA [peroxisome] Closed in the default model.

2583. Crmp Hs Transport (MAR00136), EC 2.7.7.15
   ceramide-1P pool [cytosol] => ceramide-1P pool [extracellular]
   Evidence: PMID 15585321 Closed in the default model.

2584. Carnitine Transport Peroxisome to Mitochondria (MAR00138)
   4,8-dimethylnonanoylcarnitine [peroxisome] => 4,8-dimethylnonanoylcarnitine [mitochondria]
   Evidence: PMID 12814641, 15464416 Closed in the default model.

2585. Bile Acid Intracellular Transport (MAR00220), EC 1.14.19.1
   glycochenodeoxycholate [peroxisome] <=> glycochenodeoxycholate [cytosol]

2586. MAR01859
   glycochenodeoxycholate [cytosol] + lepidimoide [cytosol] => glycochenodeoxycholate [extracellular] + lepidimoide [extracellular] Closed in the default model.

2587. Bile Acid Intracellular Transport (MAR00219), EC 1.14.19.1
   glycochenodeoxycholate [extracellular] <=> glycochenodeoxycholate [cytosol]

2588. Dihydrofolate Reversible Mitochondrial Transport (MAR00229), EC 2.8.2.2
   dihydrofolate [cytosol] => dihydrofolate [mitochondria]
   Evidence: PMID 11375437 Closed in the default model.

2589. Lipid, Flip-Flop Intracellular Transport (MAR01051), EC 6.3.2.17
   farnesyl-PP [peroxisome] => farnesyl-PP [cytosol]
   Evidence: PMID 12840657 Closed in the default model.

2590. Transport of Farnesyl Diphosphate into the Endoplasmic Reticulum (MAR08970)
   farnesyl-PP [cytosol] <=> farnesyl-PP [endoplasmic reticulum]

2591. Lipid, Flip-Flop Intracellular Transport (MAR01052), EC 6.3.2.17
   farnesyl-PP [peroxisome] <=> farnesyl-PP [endoplasmic reticulum]
   Evidence: PMID 12121718, 12840657, 14713247

2592. Blood Group Intracellular Transport (MAR01056)
   Ley Glycolipid [extracellular] => Ley Glycolipid [cytosol] Closed in the default model.

2593. Blood Group Intracellular Transport (MAR01060)
   Ley Glycolipid [Golgi apparatus] => Ley Glycolipid [cytosol] Closed in the default model.

2594. Blood Group Intracellular Transport (MAR01076)
   Leb Glycolipid [extracellular] => Leb Glycolipid [cytosol] Closed in the default model.

2595. Blood Group Intracellular Transport (MAR01078), EC 3.2.1.51
   Leb Glycolipid [Golgi apparatus] => Leb Glycolipid [cytosol] Closed in the default model.

2596. Transport of Galactosyl Glucosyl Ceramide (MAR01348), EC 3.2.1.23
   Galactosyl Glucosyl Ceramide [cytosol] <=> Galactosyl Glucosyl Ceramide [Golgi apparatus]

2597. Transport of Galactosyl Glucosyl Ceramide (MAR01349), EC 3.2.1.23
   Galactosyl Glucosyl Ceramide [cytosol] <=> Galactosyl Glucosyl Ceramide [lysosome]

2598. Bile Acid Intracellular Transport (MAR01368)
   glycocholate [peroxisome] => glycocholate [cytosol] Closed in the default model.

2599. MAR01852
   glycocholate [cytosol] + lepidimoide [cytosol] => glycocholate [extracellular] + lepidimoide [extracellular]
   Genes: SLC10A1
   Evidence: PMID 15975683 Closed in the default model.

2600. MAR08879
   glycocholate [extracellular] + HCO3- [cytosol] => glycocholate [cytosol] + HCO3- [extracellular]
   Genes: SLCO1A2 or SLCO1B3 or SLCO1B1 Closed in the default model.

2601. Bile Acid Intracellular Transport (MAR01354), EC 2.4.1.88
   glycocholate [extracellular] <=> glycocholate [cytosol]

2602. Transport of Guanosine-5'-Diphosphate (MAR01369), EC 2.1.2.10
   GDP [cytosol] <=> GDP [Golgi apparatus]

2603. Secretion of L-Glycerate (MAR01385), EC 1.2.3.5
   (S)-Glycerate [cytosol] => (S)-Glycerate [extracellular]
   Evidence: PMID 9604805

2604. Transport of Trans-Hexadec-2-Enoyl Coenzyme A (MAR01438)
   (2E)-hexadecenoyl-CoA [cytosol] <=> (2E)-hexadecenoyl-CoA [peroxisome]

2605. H+/K+ Gastric/Non-Gastric P-ATPase And ABC ATPase (MAR01444), EC 3.6.3.10
   ATP [cytosol] + H2O [cytosol] + K+ [extracellular] => ADP [cytosol] + H+ [extracellular] + K+ [cytosol] + Pi [cytosol]
   Genes: ATP4A and ATP4B
   Evidence: PMID 2160952, 7900835 Closed in the default model.

2606. Hydroxymethylglutaryl Coenzyme A Reversible Peroxisomal Transport (MAR01447)
   HMG-CoA [cytosol] => HMG-CoA [peroxisome]
   Evidence: PMID 14713247 Closed in the default model.

2607. H Transporter, Endoplasmic Reticulum (MAR01461)
   H+ [cytosol] => H+ [endoplasmic reticulum] Closed in the default model.

2608. H Transporter, Peroxisome (MAR01462)
   H+ [cytosol] => H+ [peroxisome] Closed in the default model.

2609. Lactose Transport from Golgi to Extracellular (Via Vesicle) (MAR01476), EC 1.14.13.9
   lactose [Golgi apparatus] => lactose [extracellular] Closed in the default model.

2610. Transport of Lipoate  via Sodium Symport (MAR01483)
   ATP [cytosol] + H2O [cytosol] + lipoic acid [extracellular] + Na+ [extracellular] => ADP [cytosol] + H+ [cytosol] + lipoic acid [cytosol] + Na+ [cytosol] + Pi [cytosol]
   Genes: SLC5A6
   Evidence: PMID 10329687, 10334869, 12646417, 15561972, 9516450

2611. Lysophosphatidylcholine Transport (MAR01499)
   2-lysolecithin pool [extracellular] <=> 2-lysolecithin pool [cytosol]
   Evidence: PMID 9430701

2612. Monoacylglycerol 2 Transport (MAR01514), EC 1.2.1.5
   1-acylglycerol-3P pool [extracellular] <=> 1-acylglycerol-3P pool [cytosol]
   Evidence: PMID 10344773

2613. Sodium Transport (Uniport) (MAR01527)
   Na+ [extracellular] => Na+ [cytosol]
   Genes: SLC5A1 or SLC5A5 or SLC5A3
   Evidence: PMID 10893432, 11024018, 11034615, 12679487, 12748858, 1372904, 15546855, 2490366, 7537337, 7789985, 8063771, 8559252, 8806637, 9341168 Closed in the default model.

2614. Sodium/Ammonium Proton Antiporter (MAR01528)
   Na+ [cytosol] + NH4+ [extracellular] <=> Na+ [extracellular] + NH4+ [cytosol]
   Genes: SLC9A3 or SLC9A1 or SLC9A2
   Evidence: PMID 10444453, 12845533, 2536298, 2581505, 7631746, 8199403, 8595899

2615. Transport of Ammonium ion via Proton Antiport (MAR01534), EC 2.7.4.6
   H+ [extracellular] + NH4+ [cytosol] => H+ [cytosol] + NH4+ [extracellular]
   Genes: RHAG or RHBG
   Evidence: PMID 10444453, 11024028, 12920597, 1417776, 14966114, 15284342, 8595899 Closed in the default model.

2616. Fatty Acid Intracellular Transport (MAR01561)
   octanoyl-CoA [cytosol] <=> octanoyl-CoA [peroxisome]

2617. Oxalate Transport Out of Peroxisome (MAR01566), EC 4.1.1.23
   oxalate [peroxisome] => oxalate [cytosol]
   Evidence: PMID 15240345 Closed in the default model.

2618. Phosphatidate Transport, Nuclear (MAR01582)
   phosphatidate-LD-TAG pool [cytosol] => phosphatidate-LD-TAG pool [nucleus] Closed in the default model.

2619. Phosphatidylcholine Flippase (MAR01583), EC 3.6.3.1
   ATP [cytosol] + H2O [cytosol] + PC-LD pool [mitochondria] => ADP [cytosol] + H+ [cytosol] + PC-LD pool [cytosol] + Pi [cytosol]
   Genes: ATP10A
   Evidence: PMID 10856717, 11353404

2620. MAR00476
   ATP [cytosol] + H2O [cytosol] + PC-LD pool [cytosol] => ADP [cytosol] + H+ [cytosol] + PC-LD pool [extracellular] + Pi [cytosol]
   Genes: ABCB4 or ABCA1
   Evidence: PMID 16858612 Closed in the default model.

2621. MAR00734
   PC-LD pool [cytosol] <=> PC-LD pool [Golgi apparatus]

2622. Transport of Phosphatidylcholine (MAR07158)
   PC-LD pool [cytosol] => PC-LD pool [extracellular] Closed in the default model.

2623. Phosphatidylcholine Scramblase (MAR12096)
   PC-LD pool [cytosol] <=> PC-LD pool [nucleus]

2624. Fatty Acid Transport via Diffusion (MAR01617), EC 1.14.99.1
   Phytanate [extracellular] <=> Phytanate [cytosol]

2625. Phosphate Transport, Endoplasmic Reticulum (MAR01621)
   Pi [endoplasmic reticulum] => Pi [cytosol]
   Genes: SLC37A4
   Evidence: PMID 11879177 Closed in the default model.

2626. Phosphate Transporter, Peroxisome (MAR01626), EC 2.4.1.198
   Pi [cytosol] <=> Pi [peroxisome]

2627. Transport of Pristanal, Peroxisomal (MAR01645)
   2(S)-pristanal [peroxisome] <=> 2(S)-pristanal [cytosol]

2628. Transport of Pristanic Acid, Peroxisomal (MAR01648), EC 1.13.11.27
   pristanic acid [peroxisome] => pristanic acid [cytosol] Closed in the default model.

2629. Transport (ATP-Dependent) into Extracellular Space (MAR11966)
   ATP [cytosol] + H2O [cytosol] + pristanic acid [cytosol] => ADP [cytosol] + H+ [cytosol] + Pi [cytosol] + pristanic acid [extracellular]
   Evidence: PMID 9831619, 5555776, 23104810

2630. Fatty Acid Retinol Efflux (MAR01698)
   retinyl-ester [cytosol] => retinyl-ester [extracellular]
   Evidence: PMID 1503811

2631. Fatty Acid Retinol Efflux (9-Cis) (MAR01705)
   Fatty Acid 9-Cis-Retinol [cytosol] => Fatty Acid 9-Cis-Retinol [extracellular]
   Evidence: PMID 1503811 Closed in the default model.

2632. Ser/Thr Transport (from Golgi to Lysosome) (MAR01712)
   Protein-Linked Serine Or Threonine Residue (O-Glycosylation Site) [Golgi apparatus] <=> Protein-Linked Serine Or Threonine Residue (O-Glycosylation Site) [lysosome]
   Evidence: PMID 10811962, 11161786

2633. Bile Acid Intracellular Transport (MAR01732), EC 3.2.1.26
   taurocholate [peroxisome] => taurocholate [cytosol] Closed in the default model.

2634. Bile Acid Intracellular Transport (MAR01734)
   taurochenodeoxycholate [peroxisome] => taurochenodeoxycholate [cytosol] Closed in the default model.

2635. Thiamine Monophosphate Transport in via Anion Antiport (MAR01782)
   H2O [cytosol] + thiamin-P [extracellular] => H2O [extracellular] + thiamin-P [cytosol]
   Genes: SLC19A1
   Evidence: PMID 10542220, 14770311 Closed in the default model.

2636. Thiamine Diphosphate Transport in via Anion Antiport, Mitochondria (MAR01789)
   2 H2O [mitochondria] + thiamin-PP [cytosol] => 2 H2O [cytosol] + thiamin-PP [mitochondria]
   Evidence: PMID 12014993 Closed in the default model.

2637. Thiamine Triphosphate Transport in via Anion Antiport (MAR01793)
   3 H2O [extracellular] + thiamin-PPP [cytosol] => 3 H2O [cytosol] + thiamin-PPP [extracellular]
   Genes: SLC19A1
   Evidence: PMID 10542220, 14770311 Closed in the default model.

2638. Fatty Acid Intracellular Transport (MAR01795)
   (5Z,8Z,11Z,14Z,17Z)-eicosapentaenoyl-CoA [cytosol] <=> (5Z,8Z,11Z,14Z,17Z)-eicosapentaenoyl-CoA [peroxisome]

2639. 27 Hydroxy Cholesterol Transport (MAR01824)
   26-hydroxycholesterol [endoplasmic reticulum] <=> 26-hydroxycholesterol [mitochondria]

2640. Transport of 26-Hydroxycholesterol, Intracellular (MAR10455)
   26-hydroxycholesterol [mitochondria] => 26-hydroxycholesterol [cytosol] Closed in the default model.

2641. Transport of 26-Hydroxycholesterol, Extracellular Space, within Lipoproteins (MAR11880)
   26-hydroxycholesterol [cytosol] => 26-hydroxycholesterol [extracellular]
   Evidence: PMID 10998465

2642. 24 Trihydroxy Cholesterol Transport (MAR01829), EC 6.2.1.7
   cholest-5-ene-3beta,7alpha,24(S)-triol [endoplasmic reticulum] => cholest-5-ene-3beta,7alpha,24(S)-triol [cytosol] Closed in the default model.

2643. 24 Trihydroxy Cholesterol Transport (MAR01849), EC 6.2.1.7
   cholest-5-ene-3beta,7alpha,24(S)-triol [cytosol] => cholest-5-ene-3beta,7alpha,24(S)-triol [extracellular] Closed in the default model.

2644. 25 Trihydroxy Cholesterol Transport (MAR01851), EC 6.2.1.7
   cholest-5-ene-3beta,7alpha,25-triol [endoplasmic reticulum] => cholest-5-ene-3beta,7alpha,25-triol [cytosol] Closed in the default model.

2645. 25 Trihydroxy Cholesterol Transport (MAR01856), EC 6.2.1.7
   cholest-5-ene-3beta,7alpha,25-triol [cytosol] => cholest-5-ene-3beta,7alpha,25-triol [extracellular] Closed in the default model.

2646. 27 Trihydroxy Cholesterol Transport (MAR01858)
   cholest-5-ene-3beta,7alpha,27-triol [endoplasmic reticulum] => cholest-5-ene-3beta,7alpha,27-triol [cytosol] Closed in the default model.

2647. 27 Trihydroxy Cholesterol Transport (MAR01860)
   cholest-5-ene-3beta,7alpha,27-triol [cytosol] => cholest-5-ene-3beta,7alpha,27-triol [extracellular] Closed in the default model.

2648. Transport Reaction (MAR02223)
   arachidonate [lysosome] => arachidonate [endoplasmic reticulum]
   Evidence: PMID 11023036, 12739169, 12856180, 12883891, 1554704, 18021224, 4553030, 793184, 8725559, 8781017

2649. Transport Reaction (MAR02224)
   palmitate [lysosome] => palmitate [endoplasmic reticulum]
   Evidence: PMID 11023036, 12739169, 12856180, 12883891, 1554704, 18021224, 4553030, 793184, 8725559, 8781017 Closed in the default model.

2650. Solute Carrier Family 27 (Fatty Acid Transporter), Member 5 Tcdb:4.C.1.1.5 Tcdb:4.C.1.1.8 (MAR02272)
   stearidonic acid [lysosome] => stearidonic acid [endoplasmic reticulum]
   Genes: SLC27A5
   Evidence: PMID 11023036, 12739169, 12856180, 12883891, 1554704, 18021224, 4553030, 793184, 8725559, 8781017

2651. Vesicular Transport (MAR02273)
   linoleate [lysosome] => linoleate [endoplasmic reticulum]
   Evidence: PMID 11023036, 12739169, 12856180, 12883891, 1554704, 18021224, 4553030, 793184, 8725559, 8781017 Closed in the default model.

2652. Postulated Transport Reaction (MAR02275)
   choloyl-CoA [endoplasmic reticulum] <=> choloyl-CoA [cytosol]
   Evidence: PMID 10884298, 6469982

2653. MAR01656
   choloyl-CoA [cytosol] <=> choloyl-CoA [peroxisome]
   Evidence: PMID 10884298, 6469982

2654. MAR07758
   choloyl-CoA [cytosol] + H+ [inner mitochondria] => choloyl-CoA [mitochondria] + H+ [mitochondria]
   Genes: DBI

2655. Postulated Transport Reaction (MAR02283)
   25(R)DHCA-CoA [endoplasmic reticulum] + ATP [endoplasmic reticulum] + H2O [endoplasmic reticulum] => 25(R)DHCA-CoA [peroxisome] + ADP [endoplasmic reticulum] + H+ [endoplasmic reticulum] + Pi [endoplasmic reticulum]
   Evidence: PMID 12543708, 17034878

2656. Vesicular Transport (MAR02290)
   ATP [peroxisome] + H2O [peroxisome] + taurocholate [peroxisome] => ADP [peroxisome] + H+ [peroxisome] + Pi [peroxisome] + taurocholate [extracellular]
   Evidence: PMID 12663868, 14716480, 15209530, 15297262, 1599411, 17416343, 9068608

2657. Vesicular Transport (MAR02298)
   ATP [peroxisome] + H2O [peroxisome] + taurochenodeoxycholate [peroxisome] => ADP [peroxisome] + H+ [peroxisome] + Pi [peroxisome] + taurochenodeoxycholate [extracellular]
   Evidence: PMID 15297262, 17416343

2658. Vesicular Transport (MAR02316), EC 3.1.1.13
   gamma-linolenate [lysosome] => gamma-linolenate [endoplasmic reticulum]
   Evidence: PMID 11023036, 12739169, 12856180, 12883891, 1554704, 18021224, 4553030, 793184, 8725559, 8781017 Closed in the default model.

2659. Vesicular Transport (MAR02318), EC 3.1.1.13
   oleate [lysosome] => oleate [endoplasmic reticulum]
   Evidence: PMID 11023036, 12739169, 12856180, 12883891, 1554704, 18021224, 4553030, 793184, 8725559, 8781017 Closed in the default model.

2660. Vesicular Transport (MAR02320), EC 3.1.1.13
   palmitolate [lysosome] => palmitolate [endoplasmic reticulum]
   Evidence: PMID 11023036, 12739169, 12856180, 12883891, 1554704, 18021224, 4553030, 793184, 8725559, 8781017 Closed in the default model.

2661. Vesicular Transport (MAR02333)
   linolenate [lysosome] => linolenate [endoplasmic reticulum]
   Evidence: PMID 11023036, 12739169, 12856180, 12883891, 1554704, 18021224, 4553030, 793184, 8725559, 8781017